One subsystem of AGORA2 Clostridioides difficile CD37, a genome-scale metabolic model of Clostridioides difficile CD37, version 2.01: 21 reactions and 25 genes.

1. L-aspartate oxidase, EC 1.4.3.16
   L-aspartate + Water + O2 → Hydrogen peroxide + Ammonium + Oxaloacetate  (cytosol)
   Genes: MUI_RS0106265 or KNZ77_RS11635

2. L-aspartate oxidase, EC 1.4.3.16
   L-aspartate + Fumarate → proton + Iminoaspartate + Succinate  (cytosol)

3. quinolinate synthase, EC 4.1.99.-
   Dihydroxyacetone phosphate + Iminoaspartate → 2 Water + hydrogenphosphate + quinolinate(2-)  (cytosol)
   Genes: 1125976.4.1227.peg

4. Nicotinate-Nucleotide Diphosphorylase (Carboxylating), EC 2.4.2.19
   2 proton + 5-Phospho-alpha-D-ribose 1-diphosphate + quinolinate(2-) → Carbon dioxide + Nicotinate D-ribonucleotide + Diphosphate  (cytosol)
   Genes: 1125976.4.1229.peg

5. Nicotinate-Nucleotide Adenylyltransferase, EC 2.7.7.1, 2.7.7.18
   ATP + proton + Nicotinate D-ribonucleotide → Deamino-NAD+ + Diphosphate  (cytosol)
   Genes: 1125976.4.2928.peg

6. NAD synthase (nh3), EC 6.3.1.5, 6.3.5.1
   ATP + Deamino-NAD+ + Ammonium → AMP + proton + Nicotinamide adenine dinucleotide + Diphosphate  (cytosol)
   Genes: 1125976.4.968.peg

7. NAD Synthase (Glutamine-Hydrolysing), EC 6.3.5.1
   ATP + Deamino-NAD+ + L-glutamine + Water → AMP + L-glutamate + proton + Nicotinamide adenine dinucleotide + Diphosphate  (cytosol)
   Genes: WP_016729237.1

8. Nicotinate-nucleotide dimethylbenzimidazole phosphoribosyltransferase, EC 2.4.2.21
   5,6-Dimethylbenzimidazole + Nicotinate D-ribonucleotide → N1-(5-Phospho-alpha-D-ribosyl)-5,6-dimethylbenzimidazole + proton + Nicotinate  (cytosol)
   Genes: cobT or MUI_RS0114120

9. NAPRTase, EC 2.4.2.11
   proton + Nicotinate + 5-Phospho-alpha-D-ribose 1-diphosphate → Nicotinate D-ribonucleotide + Diphosphate  (cytosol)
   Genes: MUI_RS0114540 or KNZ77_RS17825

10. Nicotinate D-Ribonucleotide Phosphohydrolase, EC 3.1.3.-, 3.1.3.5
   Water + Nicotinate D-ribonucleotide → Nicotinate D-ribonucleoside + hydrogenphosphate  (cytosol)
   Genes: MUI_RS0115315

11. nucleotide phosphatase, EC 2.4.2.1
   proton + Nicotinate + alpha-D-Ribose 1-phosphate ⇌ Nicotinate D-ribonucleoside + hydrogenphosphate  (cytosol)
   Genes: MUI_RS0117700 or KNZ77_RS05985

12. Nicotinamide-D-Ribonucleotide Amidohydrolase, EC 3.5.1.42
   Water + NMN ⇌ Ammonium + Nicotinate D-ribonucleotide  (cytosol)
   Genes: MUI_RS0101425 or WP_016728517.1

13. L-aspartate oxidase, EC 1.4.3.16
   L-aspartate + O2 → Hydrogen peroxide + proton + Iminoaspartate  (cytosol)
   Genes: 1125976.4.1228.peg

14. Aldehyde:Oxygen Oxidoreductase, EC 1.2.3.1
   1-methylnicotinamide + Water + O2 → N1-Methyl-4-Pyridone-5-Carboxamide + Hydrogen peroxide + proton  (cytosol)
   Genes: WP_011861447.1 or WP_009902982.1 or KNZ77_RS10210

15. Aldehyde:Oxygen Oxidoreductase, EC 1.2.3.1
   1-methylnicotinamide + Water + O2 → N1-Methyl-2-Pyridone-5-Carboxamide + Hydrogen peroxide + proton  (cytosol)
   Genes: WP_011861447.1 or WP_009902982.1 or KNZ77_RS10210

16. NAD Kinase, EC 2.7.1.23
   ATP + Nicotinamide adenine dinucleotide → ADP + proton + Nicotinamide adenine dinucleotide phosphate  (cytosol)
   Genes: MUI_RS0116925

17. NAD kinase (dTTP), EC 2.7.1.23
   dTTP + Nicotinamide adenine dinucleotide → dTDP + proton + Nicotinamide adenine dinucleotide phosphate  (cytosol)
   Genes: MUI_RS0116925

18. nicotinamide-nucleotide adenylyltransferase, EC 2.7.7.1, 2.7.7.18
   ATP + proton + NMN → Nicotinamide adenine dinucleotide + Diphosphate  (cytosol)
   Genes: KNZ77_RS13740 or MUI_RS0115245

19. NMN phosphatase, EC 3.1.3.2
   ADP + proton + NMN → ATP + N-Ribosylnicotinamide  (cytosol)
   Genes: MUI_RS0118950

20. Purine-Nucleoside Phosphorylase, EC 2.4.2.-, 2.4.2.1
   hydrogenphosphate + N-Ribosylnicotinamide ⇌ proton + Nicotinamide + alpha-D-Ribose 1-phosphate  (cytosol)
   Genes: MUI_RS0117700 or KNZ77_RS05985

21. nicotinamidase, EC 3.5.1.19
   Water + Nicotinamide → Nicotinate + Ammonium  (cytosol)
   Genes: MUI_RS0118500

Genes: MUI_RS0106265, KNZ77_RS11635, 1125976.4.1228.peg, WP_011861447.1, WP_009902982.1, KNZ77_RS10210, MUI_RS0116925, 1125976.4.968.peg, WP_016729237.1, MUI_RS0114540, KNZ77_RS17825, KNZ77_RS13740, MUI_RS0115245, MUI_RS0118950, MUI_RS0118500, 1125976.4.2928.peg, cobT, MUI_RS0114120, 1125976.4.1229.peg, MUI_RS0117700, KNZ77_RS05985, MUI_RS0115315, 1125976.4.1227.peg, MUI_RS0101425, WP_016728517.1

Subsystem: NAD metabolism